Enterobacter-Hormaechei (paromita98/RECONSTRUCTION-OF-GENOME-SCALE-METABOLIC-MODEL): butanol and isobutanol biosynthesis (engineered)
Organism: Enterobacter hormaechei
31 reactions and 11 genes.

1. glycine:oxygen oxidoreductase (deaminating) (rxn00269_c0), EC 1.4.3.3
   H2O + O2 + Glycine -> H2O2 + Glyoxalate + NH3  (cytosol)

2. butanoyl-CoA:glyoxylate C-butanoyltransferase (thioester-hydrolysing, 1-carboxypropyl-forming) (rxn00876_c0), EC 2.3.3.7, 4.1.3.10
   H2O + Glyoxalate + Butyryl-CoA -> H+ + CoA + 3-Ethylmalate  (cytosol)

3. Ethanol:NAD+ oxidoreductase (rxn00543_c0), EC 1.1.1.1
   NAD + Ethanol <-> H+ + NADH + Acetaldehyde  (cytosol)
   Genes: NZ_CP035385_1_2650316_2652928 or NZ_CP035385_1_4024958_4026064

4. rxn00544 (rxn00544_c0), EC 4.1.1.1
   TPP + Acetaldehyde <-> 2-Hydroxyethyl-ThPP  (cytosol)
   Genes: NZ_CP035385_1_3354015_3352360

5. (2R,3S)-3-methylmalate:NAD+ oxidoreductase (rxn00735_c0), EC 1.1.1.85
   NAD + D-erythro-3-Methylmalate -> CO2 + NADH + 2-Oxobutyrate  (cytosol)
   Genes: NZ_CP035385_1_707764_706676

6. Glycerol:NAD+ oxidoreductase (rxn00763_c0), EC 1.1.1.1
   NAD + Glycerol <-> H+ + NADH + D-Glyceraldehyde  (cytosol)
   Genes: NZ_CP035385_1_2650316_2652928 or NZ_CP035385_1_4016296_4017114 or NZ_CP035385_1_4024958_4026064

7. Retinol:NAD+ oxidoreductase (rxn01530_c0), EC 1.1.1.1
   NAD + Retinol <-> H+ + NADH + Retinal  (cytosol)
   Genes: NZ_CP035385_1_2650316_2652928 or NZ_CP035385_1_4024958_4026064

8. Propane-1,3-diol:NAD+ 1-oxidoreductase (rxn01710_c0), EC 1.1.1.1
   H+ + NADH + Propanal <-> NAD + Optal  (cytosol)
   Genes: NZ_CP035385_1_2650316_2652928 or NZ_CP035385_1_4024958_4026064 or NZ_CP035385_1_4749093_4750232

9. Phenylethylalcohol:NAD+ oxidoreductase (rxn01902_c0), EC 1.1.1.1
   NAD + 2-phenylethanol <-> H+ + NADH + alpha-Tolualdehyde  (cytosol)
   Genes: NZ_CP035385_1_2650316_2652928 or NZ_CP035385_1_4024958_4026064

10. (3S)-3-Methyl-2-oxopentanoate carboxy-lyase (rxn02748_c0), EC 4.1.1.72
   H+ + 3MOP -> CO2 + 2-Methylbutanal  (cytosol)
   Genes: NZ_CP035385_1_3354015_3352360

11. 4-Hydroxyphenylethanol:NAD+ oxidoreductase (rxn02996_c0), EC 1.1.1.1
   NAD + Tyrosol <-> H+ + NADH + 4-Hydroxyphenylacetaldehyde  (cytosol)
   Genes: NZ_CP035385_1_2650316_2652928 or NZ_CP035385_1_4024958_4026064

12. 3-Isopropylmalate:NAD+ oxidoreductase (rxn03062_c0), EC 1.1.1.85
   NAD + 3-Isopropylmalate <-> H+ + NADH + 2-isopropyl-3-oxosuccinate  (cytosol)
   Genes: NZ_CP035385_1_707764_706676

13. rxn03282 (rxn03282_c0), EC 1.1.1.1
   NAD + 5beta-Cholestane-3alpha,7alpha,26-triol <-> H+ + NADH + 3alpha,7alpha-Dihydroxy-5beta-cholestan-26-al  (cytosol)
   Genes: NZ_CP035385_1_2650316_2652928 or NZ_CP035385_1_4024958_4026064

14. 3,4-Dihydroxyphenylethyleneglycol:NAD+ oxidoreductase (rxn03333_c0), EC 1.1.1.1
   NAD + 3,4-Dihydroxyphenylethyleneglycol <-> H+ + NADH + 3,4-Dihydroxymandelaldehyde  (cytosol)
   Genes: NZ_CP035385_1_2650316_2652928 or NZ_CP035385_1_4024958_4026064

15. 3-Methylbutanol:NAD(P) oxidoreductase (rxn03955_c0), EC 1.1.1.1
   NAD + Isoamyl alcohol <-> H+ + NADH + 3-Methylbutanal  (cytosol)
   Genes: NZ_CP035385_1_2650316_2652928 or NZ_CP035385_1_4024958_4026064

16. D-alanine:oxygen oxidoreductase (deaminating) (rxn04092_c0), EC 1.4.3.3
   H2O + O2 + D-Alanine -> Pyruvate + H2O2 + NH3  (cytosol)

17. pyruvate:thiamin diphosphate acetaldehydetransferase (decarboxylating) (rxn00011_c0), EC 1.2.4.1
   H+ + Pyruvate + TPP -> CO2 + 2-Hydroxyethyl-ThPP  (cytosol)
   Genes: ((NZ_CP035385_1_1179922_1181541 or NZ_CP035385_1_31207_32892 or NZ_CP035385_1_4676191_4674560 or NZ_CP035385_1_711461_713182) and NZ_CP035385_1_713187_713675) or NZ_CP035385_1_3354015_3352360

18. pyruvate carboxy-lyase (acetaldehyde-forming) (rxn00168_c0), EC 4.1.1.1
   H+ + Pyruvate -> CO2 + Acetaldehyde  (cytosol)
   Genes: NZ_CP035385_1_3354015_3352360

19. sarcosine:oxygen oxidoreductase (deaminating) (rxn04093_c0), EC 1.4.3.3, 1.4.3.19
   H2O + O2 + Sarcosine -> H2O2 + Glyoxalate + Methanamine  (cytosol)

20. N-ethylglycine:oxygen oxidoreductase (deaminating) (rxn04094_c0), EC 1.4.3.3, 1.4.3.19
   H2O + O2 + N-Ethylglycine -> H2O2 + Glyoxalate + Ethylamine  (cytosol)

21. 1-hydroxymethylnaphthalene:NAD+ oxidoreductase (rxn04726_c0), EC 1.1.1.1
   NAD + 1-Naphthalenemethanol <-> H+ + NADH + 1-Naphthaldehyde  (cytosol)
   Genes: NZ_CP035385_1_2650316_2652928 or NZ_CP035385_1_4024958_4026064

22. (2-naphthyl)methanol:NAD+ oxidoreductase (rxn04736_c0), EC 1.1.1.1
   NAD + (2-Naphthyl)methanol <-> H+ + NADH + 2-Naphthaldehyde  (cytosol)
   Genes: NZ_CP035385_1_2650316_2652928 or NZ_CP035385_1_4024958_4026064

23. Trichloroethanol:NAD+ oxidoreductase (rxn04908_c0), EC 1.1.1.1
   H+ + NADH + Chloral hydrate -> H2O + NAD + Trichloroethanol  (cytosol)
   Genes: NZ_CP035385_1_2650316_2652928 or NZ_CP035385_1_4024958_4026064

24. 3-isopropylmalate dehydrogenase (rxn11245_c0), EC 1.1.1.85
   NAD + 3-Isopropylmalate -> CO2 + NADH + 4MOP  (cytosol)
   Genes: NZ_CP035385_1_707764_706676

25. 4-Methyl-2-oxopentanoate decarboxylase (rxn13209_c0), EC 4.1.1.1
   H+ + 4MOP -> CO2 + 3-Methylbutanal  (cytosol)
   Genes: NZ_CP035385_1_3354015_3352360

26. alcophosphamide:NAD+ oxidoreductase (rxn11809_c0), EC 1.1.1.1
   H+ + NADH + Aldophosphamide <-> NAD + Alcophosphamide  (cytosol)
   Genes: NZ_CP035385_1_2650316_2652928 or NZ_CP035385_1_4024958_4026064

27. 2-phenyl-1,3-propanediol monocarbamate:NAD+ oxidoreductase (rxn11834_c0), EC 1.1.1.1
   NAD + 2-Phenyl-1,3-propanediol monocarbamate <-> H+ + NADH + 3-Carbamoyl-2-phenylpropionaldehyde  (cytosol)
   Genes: NZ_CP035385_1_2650316_2652928 or NZ_CP035385_1_4024958_4026064

28. 4-hydroxy-5-phenyltetrahydro-1,3-oxazin-2-one:NAD+ oxidoreductase (rxn11838_c0), EC 1.1.1.1
   NAD + 4-Hydroxy-5-phenyltetrahydro-1,3-oxazin-2-one <-> H+ + NADH + 5-Phenyl-1,3-oxazinane-2,4-dione  (cytosol)
   Genes: NZ_CP035385_1_2650316_2652928 or NZ_CP035385_1_4024958_4026064

29. trans-3-Chloro-2-propene-1-ol:NAD+ oxidoreductase (rxn14054_c0), EC 1.1.1.1
   NAD + trans-3-Chloro-2-propene-1-ol <-> H+ + NADH + 3-Chloroallyl aldehyde  (cytosol)
   Genes: NZ_CP035385_1_2650316_2652928 or NZ_CP035385_1_4024958_4026064

30. cis-3-Chloro-2-propene-1-ol:NAD+ oxidoreductase (rxn14089_c0), EC 1.1.1.1
   NAD + cis-3-Chloro-2-propene-1-ol <-> H+ + NADH + cis-3-Chloroallyl aldehyde  (cytosol)
   Genes: NZ_CP035385_1_2650316_2652928 or NZ_CP035385_1_4024958_4026064

31. glycine oxidase (rxn23045_c0), EC 1.4.3.3, 1.4.3.19
   O2 + Glycine -> H+ + H2O2 + Iminoglycine  (cytosol)